Exchange in an organism or community that the file does not name
Subsystem of iECO111_1330 (pascalaldo/bigg_models_data), a genome-scale metabolic model of an organism or community that the file does not name. It holds 54 reactions and 6 genes.

1. O-acetyl-L-serine sulfhydrylase (SLCYSS), EC 2.5.1.47
   O-Acetyl-L-serine + Thiosulfate → Acetate + S-Sulfo-L-cysteine  (cytosol)
   Genes: ECO111_3150

2. glutathione peroxidase (GSHPO)
   2 Reduced glutathione + Hydrogen peroxide → Oxidized glutathione + 2 H2O  (cytosol)
   Genes: ECO111_2180

3. 2-hydroxyhepta-2,4-diene-1,7-dioate isomerase (HHDDI)
   2-Hydroxyhepta-2-4-dienedioate ⇌ 2-Oxohept-3-ene-1,7-dioate  (cytosol)
   Genes: ECO111_5214

4. agmatine/putrescine antiporter (periplasm) (AGMPTRCtpp)
   Agmatine [periplasm] + Putrescine [cytosol] ⇌ Putrescine [periplasm] + Agmatine [cytosol]
   Genes: ECO111_0603

5. diguanylate cyclase (DGUNC)
   2 GTP → cdigmp + 2 Diphosphate  (cytosol)
   Genes: ECO111_1911 or ECO111_1910

6. fe[e] Exchange (EX_fe(e))
   Iron → fe_e  (extracellular space)

Boundary reactions, extracellular space, leaves the system: Ferrioxamine-B-fe; 4-Hydroxyphenylacetate; 4-Aminobenzoate; cis-Aconitate; Ferrioxamine-B; tricarballylate; Trithionate; 4-Hydroxy-L-threonine; Ferrioxamine-E-fe; Ferrioxamine-E; 2-3-dihydroxybenzoylserine trimer; Tetrathionate; Salmochelin-S4; D-Tagatose; Oxaloacetate; Salmochelin-S2-Fe-III; L-Cystine; 2-3-dihydroxybenzoylserine trimer-Fe-III; 2-Deoxy-D-ribose; Salmochelin-S4-Fe-III; D-Glycerate-2-phosphate; Formamide; Membrane LPS mixture; Salmochelin-SX; 2-Aminoethylphosphonate; Isocitrate; Phosphoenolpyruvate; O-antigen-x20-core-oligosaccharide-lipid-A; residual-atoms-of-reaction-DMBZIDSYN; Ferrioxamine-G-fe; Salmochelin-S2; N-Ribosylnicotinamide; Aminoimidazole-riboside; 1-deoxy-D-xylulose; 3-Phospho-D-glycerate; Undecaprenyl diphosphate galactose-rhamnose-mannose-abequose; Undecaprenyl diphosphate galactose-rhamnose-mannose-abequose-acetyl; L-gulonate; Ferrioxamine-G; (R,R)-2,3-Butanediol; Diacetyl; Ribitol; cellobiose; Benzoate; 1,3-Propanediol; D-Arabitol; KO-KDO-LIPID A.

Boundary reactions, extracellular space, closed by default: Chitobiose.

Genes: ECO111_3150, ECO111_2180, ECO111_5214, ECO111_0603, ECO111_1911, ECO111_1910